# De Novo Triacylglycerol Biosynthesis TG(18:1(11Z)/22:0/24:1(15Z)) (SMP0066336, PW067346)

Organism: Mus musculus
Category: Metabolic

## Summary
A triglyceride (TG, triacylglycerol, TAG, or triacylglyceride) is an ester derived from glycerol and three fatty acids. Triglycerides are the main constituents of body fat in humans and other animals, as well as vegetable fat. They are also present in the blood to enable the bidirectional transference of adipose fat and blood glucose from the liver, and are a major component of human skin oils (Wikipedia). De novo biosynthesis of triglycerides is also known as the phosphatidic acid pathway, and it is mainly associated with the liver and adipose tissue. All membrane-localized enzymes are coloured dark green in the image. First, dihydroxyacetone phosphate (or glycerone phosphate) from glycolysis is used by the cytosolic enzyme glycerol-3-phosphate dehydrogenase [NAD(+)] to synthesize sn-glycerol 3-phosphate. Second, the mitochondrial outer membrane enzyme glycerol-3-phosphate acyltransferase esterifies an acyl-group to the sn-1 position of sn-glycerol 3-phosphate to form 1-acyl-sn-glycerol 3-phosphate (lysophosphatidic acid or LPA). The next three steps are localized to the endoplasmic reticulum membrane. The enzyme 1-acyl-sn-glycerol-3-phosphate acyltransferase converts LPA into phosphatidic acid (1,2-diacyl-sn-glycerol 3-phosphate) by esterifying an acyl-group to the sn-2 position of the glycerol backbone. Next, magnesium-dependent phosphatidate phosphatase catalyzes the conversion of phosphatidic acid into diacylglycerol. Last, the enzyme diacylglycerol O-acyltransferase synthesizes triacylglycerol from diacylglycerol and a fatty acyl-CoA.

## Steps
1. NADH + Dihydroxyacetone phosphate + Hydrogen Ion => NAD + Glycerol 3-phosphate; catalysed by Glycerol-3-phosphate dehydrogenase [NAD(+)], cytoplasmic (Gpd1)
2. Glycerol 3-phosphate + cis-Vaccenoyl-CoA => Coenzyme A + LPA(18:1(11Z)/0:0); catalysed by Glycerol-3-phosphate acyltransferase 1, mitochondrial (Gpam)
3. Transport: LPA(18:1(11Z)/0:0) [Mitochondrial Outer Membrane] => LPA(18:1(11Z)/0:0) [Endoplasmic Reticulum Membrane]
4. Docosanoyl-CoA + LPA(18:1(11Z)/0:0) => Coenzyme A + PA(18:1(11Z)/22:0); catalysed by 1-acyl-sn-glycerol-3-phosphate acyltransferase beta (Agpat2)
5. PA(18:1(11Z)/22:0) + Water => DG(18:1(11Z)/22:0/0:0) + Phosphate; catalysed by Phosphatidate phosphatase LPIN1 (Lpin1)
6. Nervonoyl-CoA + DG(18:1(11Z)/22:0/0:0) => Coenzyme A + TG(18:1(11Z)/22:0/24:1(15Z)); catalysed by Diacylglycerol O-acyltransferase 1 (Dgat1)

## Linked pathways
Glycolysis via Dihydroxyacetone phosphate

## Proteins
Diacylglycerol O-acyltransferase 1 (Dgat1, Q9Z2A7); Glycerol-3-phosphate acyltransferase 1, mitochondrial (Gpam, Q61586); Phosphatidate phosphatase LPIN1 (Lpin1, Q91ZP3); 1-acyl-sn-glycerol-3-phosphate acyltransferase beta (Agpat2, Q8K3K7); Glycerol-3-phosphate dehydrogenase [NAD(+)], cytoplasmic (Gpd1, P13707)

## Metabolites
Coenzyme A; DG(18:1(11Z)/22:0/0:0); Dihydroxyacetone phosphate; Docosanoyl-CoA; Glycerol 3-phosphate; Hydrogen Ion; LPA(18:1(11Z)/0:0); NAD; NADH; Nervonoyl-CoA; PA(18:1(11Z)/22:0); Phosphate; TG(18:1(11Z)/22:0/24:1(15Z)); Water; cis-Vaccenoyl-CoA